# Cardiolipin Biosynthesis CL(a-13:0/i-13:0/i-24:0/i-19:0)[rac] (SMP0557084)

Organism: Bos taurus
Category: Metabolite Pathway / Metabolic
Propagated by homology from SMP0380330

## Description
Cardiolipin (CL) is an important component of the inner mitochondrial membrane where it constitutes about 20% of the total lipid composition. It is essential for the optimal function of numerous enzymes that are involved in mitochondrial energy metabolism (Wikipedia). Cardiolipin biosynthesis occurs mainly in the mitochondria, but there also exists an alternative synthesis route for CDP-diacylglycerol that takes place in the endoplasmic reticulum. This second route may supplement this pathway. All membrane-localized enzymes are coloured dark green in the image. First, dihydroxyacetone phosphate (or glycerone phosphate) from glycolysis is used by the cytosolic enzyme glycerol-3-phosphate dehydrogenase [NAD(+)] to synthesize sn-glycerol 3-phosphate. Second, the mitochondrial outer membrane enzyme glycerol-3-phosphate acyltransferase esterifies an acyl-group to the sn-1 position of sn-glycerol 3-phosphate to form 1-acyl-sn-glycerol 3-phosphate (lysophosphatidic acid or LPA). Third, the enzyme 1-acyl-sn-glycerol-3-phosphate acyltransferase converts LPA into phosphatidic acid (PA or 1,2-diacyl-sn-glycerol 3-phosphate) by esterifying an acyl-group to the sn-2 position of the glycerol backbone. PA is then transferred to the inner mitochondrial membrane to continue cardiolipin synthesis. Fourth, magnesium-dependent phosphatidate cytidylyltransferase catalyzes the conversion of PA into CDP-diacylglycerol. Fifth, CDP-diacylglycerol--glycerol-3-phosphate 3-phosphatidyltransferase synthesizes phosphatidylglycerophosphate (PGP). Sixth, phosphatidylglycerophosphatase and protein-tyrosine phosphatase dephosphorylates PGP to form phosphatidylglycerol (PG). Last, cardiolipin synthase catalyzes the synthesis of cardiolipin by transferring a phosphatidyl group from a second CDP-diacylglycerol to PG. It requires a divalent metal cation cofactor.

## Reactions among these elements
1. Dihydroxyacetone phosphate + NADH => Glycerol 3-phosphate + NAD; catalyst: Glycerol-3-phosphate dehydrogenase [NAD(+)], cytoplasmic (GPD1)
2. Anteisotridecanoyl-CoA + Glycerol 3-phosphate => Coenzyme A + LysoPA(a-13:0/0:0); catalyst: Glycerol-3-phosphate acyltransferase
3. LysoPA(a-13:0/0:0) + Isotridecanoyl-CoA => PA(a-13:0/i-13:0) + Coenzyme A; catalyst: 1-Acyl-sn-glycerol-3-phosphate acyltransferase epsilon
4. Cytidine triphosphate + PA(a-13:0/i-13:0) => Pyrophosphate + CDP-DG(a-13:0/i-13:0); catalyst: Phosphatidate cytidylyltransferase 2
5. CDP-DG(a-13:0/i-13:0) + Glycerol 3-phosphate => PGP(a-13:0/i-13:0) + Cytidine monophosphate; catalyst: CDP-diacylglycerol--glycerol-3-phosphate 3-phosphatidyltransferase, mitochondrial

## Proteins
Glycerol-3-phosphate dehydrogenase [NAD(+)], cytoplasmic (GPD1, Q5EA88); Glycerol-3-phosphate dehydrogenase [NAD(+)], cytoplasmic (GPD1, Q2HJE6); Phosphatidate cytidylyltransferase 2 (CDS2, A0JNC1); CDP-diacylglycerol--glycerol-3-phosphate 3-phosphatidyltransferase, mitochondrial (PGS1, Q2KJ28); Glycerol-3-phosphate acyltransferase; 1-Acyl-sn-glycerol-3-phosphate acyltransferase epsilon; Phosphatidylglycerophosphatase and protein-tyrosine phosphatase 1; Cardiolipin synthase

## Genes in the diagram
GPAM, AGPAT4, PTPMT1, CRLS1

## Metabolites
Anteisotridecanoyl-CoA; CDP-DG(a-13:0/i-13:0); CDP-DG(i-24:0/i-19:0); Coenzyme A; Cytidine monophosphate; Cytidine triphosphate; Dihydroxyacetone phosphate; Glycerol 3-phosphate; Hydrogen Ion; Isotridecanoyl-CoA; LysoPA(a-13:0/0:0); NAD; NADH; PA(a-13:0/i-13:0); PG(16:0/16:0); PGP(a-13:0/i-13:0); Phosphate; Pyrophosphate; Water

## References
PMID 16305752, PMID 16276094, PMID 19393038